Path2Models BMID000000141355: Tetracycline biosynthesis
Organism: Helicobacter mustelae (strain ATCC 43772 / LMG 18044 / NCTC 12198 / 12198)
1 reaction and 4 genes.
The model assigns no subsystems; reactions are grouped by the KEGG pathway of their KEGG reaction, so a group may be only a fragment of its pathway. Arrows are two-way because the pipeline did not curate directions.

reaction | equation | compartment | EC | gene rule | PMID
Acetyl-CoA:carbon-dioxide ligase (ADP-forming) | H(+) + malonyl-CoA(5-) + ADP + phosphate <=> acetyl-CoA(4-) + ATP + bicarbonate | intracellular | 6.4.1.2 | HMU01340 or HMU02340 or HMU02350 or HMU05490 | -

Genes: HMU01340, HMU02340, HMU02350, HMU05490